Pathway: Ubiquinone and other terpenoid-quinone biosynthesis - Streptococcus mutans UA159 (serotype c)
KEGG pathway smu00130
Organism: Streptococcus mutans UA159 (serotype c) (Prokaryotes > Bacteria > Bacilli > Streptococcus)
Derived from the reference map by orthology, which does not show that the pathway is active here.
Class: Metabolism > Metabolism of cofactors and vitamins

Ubiquinone (UQ), also called coenzyme Q, and plastoquinone (PQ) are electron carriers in oxidative phosphorylation and photosynthesis, respectively. The quinoid nucleus of ubiquinone is derived from the shikimate pathway; 4-hydroxybenzoate is directly formed from chorismate in bacteria, while it can be formed from either chorismate or tyrosine in yeast. The following biosynthesis of terpenoid moiety involves reactions of prenylation, decarboxylation, and three hydroxylations alternating with three methylations. The order of these reactions are somewhat different between bacteria and yeast. Phylloquinone (vitamin K1), menaquinone (vitamin K2), and tocopherol (vitamin E) are fat-soluble vitamins. Phylloquinone is a compound present in all photosynthetic plants serving as a cofactor for photosystem I-mediated electron transport. Menaquinone is an obligatory component of the electron-transfer pathway in bacteria.

## Reactions
  Phylloquinone => Phylloquinol. Phylloquinone + NADH + H+ <=> Phylloquinol + NAD+ (R03816, EC 1.6.5.2). Catalysed by NAD(P)H dehydrogenase (quinone): SMU_1420; NAD(P)H dehydrogenase (quinone): SMU_796.
  Menaquinone => Menaquinol. Menaquinone + H+ + NADH <=> Menaquinol + NAD+ (R02964, EC 1.6.5.2). Catalysed by NAD(P)H dehydrogenase (quinone): SMU_1420; NAD(P)H dehydrogenase (quinone): SMU_796.

## Compounds on the reference map, across all species
L-Tyrosine; 4-Hydroxybenzoate; p-Coumaroyl-CoA; Chorismate; Geranyl diphosphate; Ubiquinone; Homogentisate; 4-Coumarate; Menaquinone; Isochorismate; 3-(4-Hydroxyphenyl)pyruvate; all-trans-Hexaprenyl diphosphate; Ubiquinone-9; Phylloquinone; alpha-Tocopherol; gamma-Tocopherol; 2-Succinylbenzoate; 4-Hydroxybenzoyl-CoA; 2-Succinylbenzoyl-CoA; Phylloquinol; 1,4-Dihydroxy-2-naphthoate; 3-(4-Hydroxyphenyl)lactate; 3-Nonaprenyl-4-hydroxybenzoate; 4-(beta-D-Glucosyloxy)benzoate; all-trans-Nonaprenyl diphosphate; all-trans-Octaprenyl diphosphate; 3-Hexaprenyl-4,5-dihydroxybenzoate; 3-Hexaprenyl-4-hydroxy-5-methoxybenzoate; Phytyl diphosphate; 2-Hexaprenyl-6-methoxyphenol; 2-Hexaprenyl-6-methoxy-1,4-benzoquinone; 2-Hexaprenyl-3-methyl-6-methoxy-1,4-benzoquinone; 2-Hexaprenyl-3-methyl-5-hydroxy-6-methoxy-1,4-benzoquinone; 2-Polyprenylphenol; 3-Octaprenyl-4-hydroxybenzoate; 2-Octaprenylphenol; 2-Octaprenyl-6-hydroxyphenol; 2-Octaprenyl-6-methoxyphenol; 2-Octaprenyl-6-methoxy-1,4-benzoquinone; 2-Octaprenyl-3-methyl-6-methoxy-1,4-benzoquinone; 2-Octaprenyl-3-methyl-5-hydroxy-6-methoxy-1,4-benzoquinone; (1R,6R)-6-Hydroxy-2-succinylcyclohexa-2,4-diene-1-carboxylate; 2-Demethylmenaquinone; Menaquinol; all-trans-Polyprenyl diphosphate; 4-Hydroxy-3-polyprenylbenzoate; Vitamin K1 epoxide; Spirodilactone; Plastoquinone-9; Geranylhydroquinone; 2-Phytyl-1,4-naphthoquinone; 3-Hexaprenyl-4-hydroxybenzoate; delta-Tocopherol; beta-Tocopherol; 1,4-Dihydroxy-2-naphthoyl-CoA; 2-Methyl-6-phytylquinol; 2,3-Dimethyl-5-phytylquinol; 2-Succinyl-5-enolpyruvyl-6-hydroxy-3-cyclohexene-1-carboxylate; Futalosine; Dehypoxanthine futalosine; Cyclic dehypoxanthine futalosine; 1,4-Dihydroxy-6-naphthoate; Shikonin; all-trans-Decaprenyl diphosphate; 2-Polyprenyl-6-hydroxyphenol; 2-Polyprenyl-6-methoxyphenol; 3,4-Dihydroxy-5-polyprenylbenzoate; 3-Methoxy-4-hydroxy-5-polyprenylbenzoate; 2-Polyprenyl-6-methoxy-1,4-benzoquinone; 2-Polyprenyl-3-methyl-6-methoxy-1,4-benzoquinone; 2-Polyprenyl-3-methyl-5-hydroxy-6-methoxy-1,4-benzoquinone; Ubiquinone-6; Ubiquinone-8; 2-Methyl-6-solanyl-1,4-benzoquinol; Geranyl-hydroxybenzoate; 3''-Hydroxy-geranylhydroquinone; Deoxyshikonin; Dihydroechinofuran; Dihydroshikonofuran; 2,3-Epoxymenaquinone
